One subsystem of Generated by homology with MetaCyc database (JunGeng/Microbiota-D3), a genome-scale metabolic model of Limosilactobacillus fermentum IFO 3956: 4 reactions and 4 genes.

1. inosine monophosphate cyclohydrolase;IMP cyclohydrolase, EC 3.5.4.10
   IMP + H2O <=> 5-formamido-1-(5-phospho-D-ribosyl)-imidazole-4-carboxamide  (system)
   Genes: WP_015638505.1

2. N5-carboxyaminoimidazole ribonucleotide mutase, EC 5.4.99.18
   N5-carboxyaminoimidazole ribonucleotide => 5-amino-1-(5-phospho-D-ribosyl)imidazole-4-carboxylate  (system)
   Genes: WP_012390744.1
   Evidence: PMID 8117684

3. phosphoribosylaminoimidazole-succinocarboxamide synthase;phosphoribosylamidoimidazole-succinocarboxamide synthetase, EC 6.3.2.6
   ATP + L-aspartate + 5-amino-1-(5-phospho-D-ribosyl)imidazole-4-carboxylate => ADP + 5'-phosphoribosyl-4-(N-succinocarboxamide)-5-aminoimidazole + H+ + phosphate  (system)
   Genes: WP_012390749.1

4. adenylosuccinate lyase;SAICAR lyase;5'-phosphoribosyl-4-(N-succinocarboxamide)-5-aminoimidazole lyase, EC 4.3.2.2
   5'-phosphoribosyl-4-(N-succinocarboxamide)-5-aminoimidazole <=> 5-amino-1-(5-phospho-D-ribosyl)imidazole-4-carboxamide + fumarate  (system)
   Genes: purB

Genes: WP_015638505.1, WP_012390744.1, purB, WP_012390749.1

Subsystem: inosine-5'-phosphate biosynthesis III